Riboflavin metabolism in Saccharomyces cerevisiae
Subsystem of Lahtvee2016 - Automatically generated model for S. cerevisiae - etoh20_1 (BioModels MODEL1511100000), a genome-scale metabolic model of Saccharomyces cerevisiae. It holds 3 reactions.

reaction | equation | compartment | EC | gene rule | PMID
r0528: Riboflavin kinase | ATP + riboflavin -> ADP + FMN | cytosol | 2.7.1.26 | - | -
r0530: Acid phosphatase PHO11 | FMN + H2O -> riboflavin + phosphate | cytosol | 3.1.3.2 | - | -
r0529: FAD synthetase | ATP + FMN -> diphosphate + FAD | cytosol | 2.7.7.2 | - | -